Pathway: Carbon metabolism - Algoriphagus sanaruensis
KEGG pathway alm01200
Organism: Algoriphagus sanaruensis (Prokaryotes > Bacteria > Bacteroidota > Algoriphagus)
Genes are placed on KEGG's reference pathway by orthology. The organism may not use every step.
Class: Pathway map

Carbon metabolism is the most basic aspect of life. This map presents an overall view of central carbon metabolism, where the number of carbons is shown for each compound denoted by a circle, excluding a cofactor (CoA, CoM, THF, or THMPT) that is replaced by an asterisk. The map contains carbon utilization pathways of glycolysis (map00010), pentose phosphate pathway (map00030), and citrate cycle (map00020), and six known carbon fixation pathways (map00710 and map00720) as well as some pathways of methane metabolism (map00680). The six carbon fixation pathways are: (1) reductive pentose phosphate cycle (Calvin cycle) in plants and cyanobacteria that perform oxygenic photosynthesis, (2) reductive citrate cycle in photosynthetic green sulfur bacteria and some chemolithoautotrophs, (3) 3-hydroxypropionate bi-cycle in photosynthetic green nonsulfur bacteria, two variants of 4-hydroxybutyrate pathways in Crenarchaeota called (4) hydroxypropionate-hydroxybutyrate cycle and (5) dicarboxylate-hydroxybutyrate cycle, and (6) reductive acetyl-CoA pathway in methanogenic bacteria.

[Pentose phosphate pathway (Pentose phosphate cycle) (module M00004, complete in this genome)]
Step 1: beta-D-Glucose 6-phosphate => D-Glucono-1,5-lactone 6-phosphate. beta-D-Glucose 6-phosphate + NADP+ <=> D-Glucono-1,5-lactone 6-phosphate + NADPH + H+ (R02736, EC 1.1.1.363, 1.1.1.49). Catalysed by glucose-6-phosphate 1-dehydrogenase: AO498_11545. Alternatively: beta-D-Glucose 6-phosphate + NAD+ <=> D-Glucono-1,5-lactone 6-phosphate + NADH + H+ (R10907, EC 1.1.1.363). Catalysed by glucose-6-phosphate 1-dehydrogenase: AO498_11545.
Step 2: D-Glucono-1,5-lactone 6-phosphate => 6-Phospho-D-gluconate. D-Glucono-1,5-lactone 6-phosphate + H2O <=> 6-Phospho-D-gluconate (R02035, EC 3.1.1.31). Catalysed by 6-phosphogluconolactonase: AO498_11540; 6-phosphogluconolactonase: AO498_14320.
Step 3: 6-Phospho-D-gluconate => D-Ribulose 5-phosphate. 6-Phospho-D-gluconate + NADP+ <=> D-Ribulose 5-phosphate + CO2 + NADPH + H+ (R01528, EC 1.1.1.44). Catalysed by 6-phosphogluconate dehydrogenase: AO498_00100. Alternatively: 6-Phospho-D-gluconate + NAD+ <=> D-Ribulose 5-phosphate + CO2 + NADH + H+ (R10221, EC 1.1.1.343). Catalysed by 6-phosphogluconate dehydrogenase: AO498_00100.
Step 4: D-Ribulose 5-phosphate <=> D-Xylulose 5-phosphate (R01529, EC 5.1.3.1). Catalysed by ribulose-phosphate 3-epimerase: AO498_10480.
Step 5: From the product of step 3: D-Ribulose 5-phosphate <=> D-Ribose 5-phosphate. D-Ribose 5-phosphate <=> D-Ribulose 5-phosphate (R01056, EC 5.3.1.6). Catalysed by ribose 5-phosphate isomerase B: AO498_02175.
Step 6: D-Ribose 5-phosphate + D-Xylulose 5-phosphate <=> Sedoheptulose 7-phosphate + D-Glyceraldehyde 3-phosphate. Sedoheptulose 7-phosphate + D-Glyceraldehyde 3-phosphate <=> D-Ribose 5-phosphate + D-Xylulose 5-phosphate (R01641, EC 2.2.1.1). Catalysed by transketolase: AO498_09790, AO498_09795.
Step 7: Sedoheptulose 7-phosphate + D-Glyceraldehyde 3-phosphate <=> D-Erythrose 4-phosphate + D-Fructose 6-phosphate (R08575, EC 2.2.1.2). Catalysed by transaldolase: AO498_06705.
Step 8: D-Erythrose 4-phosphate + D-Xylulose 5-phosphate <=> D-Fructose 6-phosphate + D-Glyceraldehyde 3-phosphate. D-Fructose 6-phosphate + D-Glyceraldehyde 3-phosphate <=> D-Erythrose 4-phosphate + D-Xylulose 5-phosphate (R01067, EC 2.2.1.1). Catalysed by transketolase: AO498_09790, AO498_09795.
Step 9: D-Fructose 6-phosphate <=> alpha-D-Glucose 6-phosphate. alpha-D-Glucose 6-phosphate <=> D-Fructose 6-phosphate (R13199, EC 5.3.1.9). Catalysed by glucose-6-phosphate isomerase: pgi (AO498_14345).
Step 10: alpha-D-Glucose 6-phosphate <=> beta-D-Glucose 6-phosphate (R02739, EC 5.3.1.9). Catalysed by glucose-6-phosphate isomerase: pgi.

[Glycolysis (Embden-Meyerhof pathway), glucose => pyruvate (module M00001, complete in this genome)]
Step 1: alpha-D-Glucose => alpha-D-Glucose 6-phosphate. ATP + alpha-D-Glucose <=> ADP + alpha-D-Glucose 6-phosphate (R01786, EC 2.7.1.2). Catalysed by glucokinase: AO498_06070, AO498_11300. Alternatively: Polyphosphate + alpha-D-Glucose <=> Polyphosphate + alpha-D-Glucose 6-phosphate (R02189, EC 2.7.1.63). Catalysed by polyphosphate glucokinase: AO498_11550.
Step 2: alpha-D-Glucose 6-phosphate <=> D-Fructose 6-phosphate. Reaction R13199 (pgi), as in step 9 of module M00004.
Step 3: D-Fructose 6-phosphate => D-Fructose 1,6-bisphosphate. ATP + D-Fructose 6-phosphate <=> ADP + D-Fructose 1,6-bisphosphate (R00756, EC 2.7.1.11). Catalysed by 6-phosphofructokinase 1: AO498_12455, AO498_13130; ATP-dependent phosphofructokinase / diphosphate-dependent phosphofructokinase: AO498_00560.
Step 4: D-Fructose 1,6-bisphosphate <=> Glycerone phosphate + D-Glyceraldehyde 3-phosphate (R01068, EC 4.1.2.13). Catalysed by fructose-bisphosphate aldolase, class II: AO498_12465.
Step 5: Glycerone phosphate <=> D-Glyceraldehyde 3-phosphate. D-Glyceraldehyde 3-phosphate <=> Glycerone phosphate (R01015, EC 5.3.1.1). Catalysed by triosephosphate isomerase (TIM): AO498_03340.
Step 6: D-Glyceraldehyde 3-phosphate <=> 3-Phospho-D-glyceroyl phosphate. D-Glyceraldehyde 3-phosphate + Orthophosphate + NAD+ <=> 3-Phospho-D-glyceroyl phosphate + NADH + H+ (R01061, EC 1.2.1.12). Catalysed by glyceraldehyde 3-phosphate dehydrogenase (phosphorylating): AO498_00400, AO498_10390.
Step 7: 3-Phospho-D-glyceroyl phosphate <=> 3-Phospho-D-glycerate. ATP + 3-Phospho-D-glycerate <=> ADP + 3-Phospho-D-glyceroyl phosphate (R01512, EC 2.7.2.3). Catalysed by phosphoglycerate kinase: pgk (AO498_16205).
Step 8: 3-Phospho-D-glycerate <=> 2-Phospho-D-glycerate. 2-Phospho-D-glycerate <=> 3-Phospho-D-glycerate (R01518, EC 5.4.2.12). Catalysed by 2,3-bisphosphoglycerate-independent phosphoglycerate mutase: AO498_03070.
Step 9: 2-Phospho-D-glycerate <=> Phosphoenolpyruvate. 2-Phospho-D-glycerate <=> Phosphoenolpyruvate + H2O (R00658, EC 4.2.1.11). Catalysed by enolase 1/2/3: eno (AO498_05670).
Step 10: Phosphoenolpyruvate => Pyruvate. ATP + Pyruvate <=> ADP + Phosphoenolpyruvate (R00200, EC 2.7.1.40). Catalysed by pyruvate kinase: AO498_08850, AO498_13190.

[Citrate cycle (TCA cycle, Krebs cycle) (module M00009, complete in this genome)]
Step 1: Acetyl-CoA + Oxaloacetate <=> Citrate. Citrate + CoA <=> Acetyl-CoA + H2O + Oxaloacetate (R00351, EC 2.3.3.1). Catalysed by citrate synthase: gltA (AO498_14260).
Step 2: Citrate => Isocitrate. Citrate <=> cis-Aconitate + H2O (R01325, EC 4.2.1.3). Catalysed by aconitate hydratase: AO498_13280. Then: Isocitrate <=> cis-Aconitate + H2O (R01900, EC 4.2.1.3). Catalysed by aconitate hydratase: AO498_13280. Alternatively: Citrate <=> Isocitrate (R01324, EC 4.2.1.3). Catalysed by aconitate hydratase: AO498_13280.
Step 3: Isocitrate => 2-Oxoglutarate. Isocitrate + NADP+ <=> Oxalosuccinate + NADPH + H+ (R01899, EC 1.1.1.42). Catalysed by isocitrate dehydrogenase: AO498_00390, AO498_14615. Then: Oxalosuccinate <=> 2-Oxoglutarate + CO2 (R00268, EC 1.1.1.42). Catalysed by isocitrate dehydrogenase: AO498_00390, AO498_14615. Alternatively: Isocitrate + NADP+ <=> 2-Oxoglutarate + CO2 + NADPH + H+ (R00267, EC 1.1.1.42). Catalysed by isocitrate dehydrogenase: AO498_00390, AO498_14615.
Step 4: 2-Oxoglutarate + Enzyme N6-(lipoyl)lysine => [Dihydrolipoyllysine-residue succinyltransferase] S-succinyldihydrolipoyllysine. 2-Oxoglutarate + Thiamin diphosphate <=> 3-Carboxy-1-hydroxypropyl-ThPP + CO2 (R00621, EC 1.2.4.2). Catalysed by 2-oxoglutarate dehydrogenase E1 component: AO498_05340. Then: 3-Carboxy-1-hydroxypropyl-ThPP + Enzyme N6-(lipoyl)lysine <=> [Dihydrolipoyllysine-residue succinyltransferase] S-succinyldihydrolipoyllysine + Thiamin diphosphate (R03316, EC 1.2.4.2). Catalysed by 2-oxoglutarate dehydrogenase E1 component: AO498_05340. Alternatively: 2-Oxoglutarate + Enzyme N6-(lipoyl)lysine <=> [Dihydrolipoyllysine-residue succinyltransferase] S-succinyldihydrolipoyllysine + CO2 (R01700, EC 1.2.4.2). Catalysed by 2-oxoglutarate dehydrogenase E1 component: AO498_05340.
Step 5: [Dihydrolipoyllysine-residue succinyltransferase] S-succinyldihydrolipoyllysine => Succinyl-CoA + Enzyme N6-(dihydrolipoyl)lysine. Succinyl-CoA + Enzyme N6-(dihydrolipoyl)lysine <=> CoA + [Dihydrolipoyllysine-residue succinyltransferase] S-succinyldihydrolipoyllysine (R02570, EC 2.3.1.61). Catalysed by 2-oxoglutarate dehydrogenase E2 component (dihydrolipoamide succinyltransferase): AO498_05345, AO498_12870.
Step 6: Enzyme N6-(dihydrolipoyl)lysine => Enzyme N6-(lipoyl)lysine. Enzyme N6-(dihydrolipoyl)lysine + NAD+ <=> Enzyme N6-(lipoyl)lysine + NADH + H+ (R07618, EC 1.8.1.4). Catalysed by dihydrolipoyl dehydrogenase: AO498_05350, AO498_16420.
Step 7: Succinyl-CoA <=> Succinate. ATP + Succinate + CoA <=> ADP + Orthophosphate + Succinyl-CoA (R00405, EC 6.2.1.5). Catalysed by succinyl-CoA synthetase alpha subunit: AO498_06085; succinyl-CoA synthetase beta subunit: sucC (AO498_12700).
Step 8: Succinate <=> Fumarate. Quinone + Succinate <=> Hydroquinone + Fumarate (R02164, EC 1.3.5.1). Catalysed by succinate dehydrogenase flavoprotein subunit: sdhA (AO498_16125); succinate dehydrogenase iron-sulfur subunit: AO498_16120; succinate dehydrogenase cytochrome b subunit: AO498_16130.
Step 9: Fumarate <=> (S)-Malate. (S)-Malate <=> Fumarate + H2O (R01082, EC 4.2.1.2). Catalysed by fumarate hydratase, class II: fumC (AO498_04125).
Step 10: (S)-Malate <=> Oxaloacetate. (S)-Malate + NAD+ <=> Oxaloacetate + NADH + H+ (R00342, EC 1.1.1.37). Catalysed by malate dehydrogenase: AO498_05730.

[Glycine cleavage system (module M00621, complete in this genome)]
Step 1: Glycine + Lipoylprotein <=> [Protein]-S8-aminomethyldihydrolipoyllysine + CO2 (R03425, EC 1.4.4.2). Catalysed by glycine cleavage system P protein (glycine dehydrogenase): AO498_00825.
Step 2: [Protein]-S8-aminomethyldihydrolipoyllysine + Tetrahydrofolate <=> Dihydrolipoylprotein + 5,10-Methylenetetrahydrofolate + Ammonia (R04125, EC 2.1.2.10). Catalysed by glycine cleavage system T protein (aminomethyltransferase): AO498_07765.
Step 3: Dihydrolipoylprotein => Lipoylprotein. Dihydrolipoylprotein + NAD+ <=> Lipoylprotein + NADH + H+ (R03815, EC 1.8.1.4). Catalysed by dihydrolipoyl dehydrogenase: AO498_05350, AO498_16420.
Step 4: From the substrate of step 2: Glycine + Tetrahydrofolate => Ammonia + 5,10-Methylenetetrahydrofolate. Glycine + Tetrahydrofolate + NAD+ <=> 5,10-Methylenetetrahydrofolate + Ammonia + CO2 + NADH + H+ (R01221, EC 1.4.1.27). Catalysed by glycine cleavage system P protein (glycine dehydrogenase): AO498_00825; dihydrolipoyl dehydrogenase: AO498_05350, AO498_16420; glycine cleavage system T protein (aminomethyltransferase): AO498_07765; glycine cleavage system H protein: AO498_14680.

[Phosphate acetyltransferase-acetate kinase pathway, acetyl-CoA => acetate (module M00579, complete in this genome)]
Step 1: Acetyl-CoA <=> Acetyl phosphate. Acetyl-CoA + Orthophosphate <=> CoA + Acetyl phosphate (R00230, EC 2.3.1.8). Catalysed by phosphate acetyltransferase: AO498_07525.
Step 2: Acetyl phosphate <=> Acetate. ATP + Acetate <=> ADP + Acetyl phosphate (R00315, EC 2.7.2.1). Catalysed by acetate kinase: AO498_07530.

[Reductive pentose phosphate cycle (Calvin cycle) (module M00165, partly present)]
Step 1: CO2 + D-Ribulose 1,5-bisphosphate => 3-Phospho-D-glycerate. Reaction R00024. No gene is listed for this step.
Step 2: 3-Phospho-D-glycerate <=> 3-Phospho-D-glyceroyl phosphate. Reaction R01512 (pgk), as in step 7 of module M00001.
Step 3: 3-Phospho-D-glyceroyl phosphate <=> D-Glyceraldehyde 3-phosphate. Reaction R01061 (AO498_00400, AO498_10390), as in step 6 of module M00001.
Step 4: D-Glyceraldehyde 3-phosphate <=> Glycerone phosphate. Reaction R01015 (AO498_03340), as in step 5 of module M00001.
Step 5: D-Glyceraldehyde 3-phosphate + Glycerone phosphate <=> D-Fructose 1,6-bisphosphate. Reaction R01068 (AO498_12465), as in step 4 of module M00001.
Step 6: D-Fructose 1,6-bisphosphate => D-Fructose 6-phosphate. D-Fructose 1,6-bisphosphate + H2O <=> D-Fructose 6-phosphate + Orthophosphate (R00762, EC 3.1.3.11). Catalysed by fructose-1,6-bisphosphatase I: AO498_00915.
Step 7: D-Fructose 6-phosphate + D-Glyceraldehyde 3-phosphate <=> D-Erythrose 4-phosphate + D-Xylulose 5-phosphate. Reaction R01067 (AO498_09790, AO498_09795), as in step 8 of module M00004.
Step 8: D-Erythrose 4-phosphate + Glycerone phosphate => Sedoheptulose 1,7-bisphosphate. Sedoheptulose 1,7-bisphosphate <=> Glycerone phosphate + D-Erythrose 4-phosphate (R01829, EC 4.1.2.13). Catalysed by fructose-bisphosphate aldolase, class II: AO498_12465.
Step 9: From the product of step 7: D-Erythrose 4-phosphate + D-Fructose 6-phosphate <=> Sedoheptulose 7-phosphate + D-Glyceraldehyde 3-phosphate. Reaction R08575 (AO498_06705), as in step 7 of module M00004.
Step 10: From the product of step 8: Sedoheptulose 1,7-bisphosphate => Sedoheptulose 7-phosphate. Reaction R01845. No gene is listed for this step.
Step 11: Sedoheptulose 7-phosphate + D-Glyceraldehyde 3-phosphate <=> D-Ribose 5-phosphate + D-Xylulose 5-phosphate. Reaction R01641 (AO498_09790, AO498_09795), as in step 6 of module M00004.
Step 12: D-Ribose 5-phosphate <=> D-Ribulose 5-phosphate. Reaction R01056 (AO498_02175), as in step 5 of module M00004.
Step 13: From the product of step 11: D-Xylulose 5-phosphate <=> D-Ribulose 5-phosphate. Reaction R01529 (AO498_10480), as in step 4 of module M00004.
Step 14: D-Ribulose 5-phosphate => D-Ribulose 1,5-bisphosphate. Reaction R01523. No gene is listed for this step.

[Semi-phosphorylative Entner-Doudoroff pathway, gluconate => glycerate-3P (module M00308, partly present)]
Step 1: D-Gluconic acid => 2-Dehydro-3-deoxy-D-gluconate. Reaction R01538. No gene is listed for this step.
Step 2: 2-Dehydro-3-deoxy-D-gluconate => 2-Dehydro-3-deoxy-6-phospho-D-gluconate. ATP + 2-Dehydro-3-deoxy-D-gluconate <=> ADP + 2-Dehydro-3-deoxy-6-phospho-D-gluconate (R01541, EC 2.7.1.45). Catalysed by 2-dehydro-3-deoxygluconokinase: AO498_10335.
Step 3: 2-Dehydro-3-deoxy-6-phospho-D-gluconate <=> D-Glyceraldehyde 3-phosphate + Pyruvate (R05605, EC 4.1.2.14). Catalysed by 2-dehydro-3-deoxyphosphogluconate aldolase / (4S)-4-hydroxy-2-oxoglutarate aldolase: AO498_10340.
Step 4: D-Glyceraldehyde 3-phosphate <=> 3-Phospho-D-glyceroyl phosphate. Reaction R01061 (AO498_00400, AO498_10390), as in step 6 of module M00001.
Step 5: 3-Phospho-D-glyceroyl phosphate <=> 3-Phospho-D-glycerate. Reaction R01512 (pgk), as in step 7 of module M00001.

[Propanoyl-CoA metabolism, propanoyl-CoA => succinyl-CoA (module M00741, partly present)]
Step 1: Propanoyl-CoA => (S)-Methylmalonyl-CoA. ATP + Propanoyl-CoA + HCO3- <=> ADP + Orthophosphate + (S)-Methylmalonyl-CoA (R01859, EC 6.4.1.3). Catalysed by propionyl-CoA carboxylase beta subunit: AO498_00035.
Step 2: (S)-Methylmalonyl-CoA => (R)-Methylmalonyl-CoA. (R)-Methylmalonyl-CoA <=> (S)-Methylmalonyl-CoA (R02765, EC 5.1.99.1). Catalysed by methylmalonyl-CoA/ethylmalonyl-CoA epimerase: AO498_07755.
Step 3: (R)-Methylmalonyl-CoA <=> Succinyl-CoA (R00833, EC 5.4.99.2). Catalysed by methylmalonyl-CoA mutase: AO498_06155, AO498_06160.

[Serine biosynthesis, glycerate-3P => serine (module M00020, partly present)]
Step 1: 3-Phospho-D-glycerate => 3-Phosphonooxypyruvate. 3-Phospho-D-glycerate + NAD+ <=> 3-Phosphonooxypyruvate + NADH + H+ (R01513, EC 1.1.1.95). Catalysed by D-3-phosphoglycerate dehydrogenase / 2-oxoglutarate reductase: AO498_09465, AO498_10270.
Step 2: 3-Phosphonooxypyruvate => O-Phospho-L-serine. O-Phospho-L-serine + 2-Oxoglutarate <=> 3-Phosphonooxypyruvate + L-Glutamate (R04173, EC 2.6.1.52). Catalysed by phosphoserine aminotransferase: AO498_04225.
Step 3: O-Phospho-L-serine => L-Serine. Reaction R00582. No gene is listed for this step.

[C4-dicarboxylic acid cycle, phosphoenolpyruvate carboxykinase type (module M00170, partly present)]
Step 1: Phosphoenolpyruvate => Oxaloacetate. Orthophosphate + Oxaloacetate <=> H2O + Phosphoenolpyruvate + CO2 (R00345, EC 4.1.1.31). Catalysed by phosphoenolpyruvate carboxylase: AO498_14315.
Step 2: Oxaloacetate <=> L-Aspartate. Reaction R00355. No gene is listed for this step.
Step 3: L-Aspartate <=> Oxaloacetate. Reaction R00355. No gene is listed for this step.
Step 4: Oxaloacetate => Phosphoenolpyruvate. ATP + Oxaloacetate <=> ADP + Phosphoenolpyruvate + CO2 (R00341, EC 4.1.1.49). Catalysed by phosphoenolpyruvate carboxykinase (ATP): AO498_11340.

[Further reactions]
* Acetyl-CoA => Malonyl-CoA. ATP + Acetyl-CoA + HCO3- <=> ADP + Orthophosphate + Malonyl-CoA (R00742, EC 6.4.1.2). Catalysed by acetyl-CoA carboxylase, biotin carboxylase subunit: AO498_09425; acetyl-CoA carboxylase carboxyl transferase subunit alpha: AO498_12120; acetyl-CoA carboxylase carboxyl transferase subunit beta: AO498_01620; acetyl-CoA carboxylase biotin carboxyl carrier protein: AO498_09430.
* Crotonoyl-CoA <=> (S)-3-Hydroxybutanoyl-CoA. (S)-3-Hydroxybutanoyl-CoA <=> Crotonoyl-CoA + H2O (R03026, EC 4.2.1.150). Catalysed by short-chain-enoyl-CoA hydratase: AO498_14620.
* (S)-3-Hydroxybutanoyl-CoA <=> Acetoacetyl-CoA. (S)-3-Hydroxybutanoyl-CoA + NAD+ <=> Acetoacetyl-CoA + NADH + H+ (R01975, EC 1.1.1.35). Catalysed by 3-hydroxyacyl-CoA dehydrogenase: AO498_02770.
* Acetoacetyl-CoA <=> Acetyl-CoA. 2 Acetyl-CoA <=> CoA + Acetoacetyl-CoA (R00238, EC 2.3.1.9). Catalysed by acetyl-CoA C-acetyltransferase: AO498_10185.
* Pyruvate => Phosphoenolpyruvate. ATP + Pyruvate + H2O <=> AMP + Phosphoenolpyruvate + Orthophosphate (R00199, EC 2.7.9.2). Catalysed by pyruvate, water dikinase: AO498_15725.
* (2S)-Ethylmalonyl-CoA <=> (2R)-Ethylmalonyl-CoA (R09979, EC 5.1.99.1). Catalysed by methylmalonyl-CoA/ethylmalonyl-CoA epimerase: AO498_07755.
* Glycine => L-Serine. 5,10-Methylenetetrahydrofolate + Glycine + H2O <=> Tetrahydrofolate + L-Serine (R00945, EC 2.1.2.1). Catalysed by glycine hydroxymethyltransferase: glyA (AO498_02185).
* Coenzyme M 7-mercaptoheptanoylthreonine-phosphate heterodisulfide => Coenzyme B + Coenzyme M. Coenzyme M 7-mercaptoheptanoylthreonine-phosphate heterodisulfide + Dihydromethanophenazine <=> Coenzyme B + Coenzyme M + Methanophenazine (R04540, EC 1.8.98.1). Catalysed by heterodisulfide reductase subunit D: AO498_01100.
* Acetate => Acetyl-CoA. ATP + Acetate + CoA <=> AMP + Diphosphate + Acetyl-CoA (R00235, EC 6.2.1.1). Catalysed by acetyl-CoA synthetase: AO498_04640.
* Formate + Tetrahydrofolate => 10-Formyltetrahydrofolate. Tetrahydrofolate + Formate + ATP <=> ADP + Orthophosphate + 10-Formyltetrahydrofolate (R00943, EC 6.3.4.3). Catalysed by formate--tetrahydrofolate ligase: AO498_05975.
* 10-Formyltetrahydrofolate => 5,10-Methenyltetrahydrofolate. 5,10-Methenyltetrahydrofolate + H2O <=> 10-Formyltetrahydrofolate + H+ (R01655, EC 3.5.4.9). Catalysed by methylenetetrahydrofolate dehydrogenase (NADP+) / methenyltetrahydrofolate cyclohydrolase: AO498_08335.
* 5,10-Methenyltetrahydrofolate => 5,10-Methylenetetrahydrofolate. 5,10-Methylenetetrahydrofolate + NADP+ <=> 5,10-Methenyltetrahydrofolate + NADPH (R01220, EC 1.5.1.5). Catalysed by methylenetetrahydrofolate dehydrogenase (NADP+) / methenyltetrahydrofolate cyclohydrolase: AO498_08335.
* 5,10-Methylenetetrahydrofolate => 5-Methyltetrahydrofolate. 5-Methyltetrahydrofolate + NAD+ <=> 5,10-Methylenetetrahydrofolate + NADH + H+ (R07168, EC 1.5.1.54). Catalysed by methylenetetrahydrofolate reductase (NADH): AO498_12175.
* D-Ribulose 5-phosphate + Formaldehyde <=> D-arabino-Hex-3-ulose 6-phosphate (R05338, EC 4.1.2.43). Catalysed by 3-hexulose-6-phosphate synthase: AO498_04580.
* (S)-Malate <=> Pyruvate + CO2. (S)-Malate + NADP+ <=> Pyruvate + CO2 + NADPH + H+ (R00216, EC 1.1.1.40). Catalysed by malate dehydrogenase (oxaloacetate-decarboxylating)(NADP+): AO498_14665.
* L-Serine => O-Acetyl-L-serine. L-Serine + Acetyl-CoA <=> O-Acetyl-L-serine + CoA (R00586, EC 2.3.1.30). Catalysed by serine O-acetyltransferase: AO498_05685.
* D-Ribose 5-phosphate <=> 5-Phospho-alpha-D-ribose 1-diphosphate. ATP + D-Ribose 5-phosphate <=> AMP + 5-Phospho-alpha-D-ribose 1-diphosphate (R01049, EC 2.7.6.1). Catalysed by ribose-phosphate pyrophosphokinase: AO498_06550.
* 2-Oxoglutarate <=> L-Glutamate. L-Glutamate + NADP+ + H2O <=> 2-Oxoglutarate + Ammonia + NADPH + H+ (R00248, EC 1.4.1.3). Catalysed by glutamate dehydrogenase (NAD(P)+): AO498_05280.
* Pyruvate => Acetyl-CoA. Pyruvate + CoA + NAD+ <=> Acetyl-CoA + CO2 + NADH + H+ (R00209, EC 1.2.1.104). Catalysed by pyruvate dehydrogenase E1 component subunit alpha: AO498_04180; pyruvate dehydrogenase E1 component subunit beta: AO498_06445; dihydrolipoyl dehydrogenase: AO498_05350, AO498_16420; pyruvate dehydrogenase E2 component (dihydrolipoyllysine-residue acetyltransferase): AO498_13355.
* (S)-3-Hydroxybutanoyl-CoA <=> Acetoacetyl-CoA. (S)-3-Hydroxybutanoyl-CoA + NADP+ <=> Acetoacetyl-CoA + NADPH + H+ (R01976, EC 1.1.1.157). Catalysed by 3-hydroxybutyryl-CoA dehydrogenase: AO498_10585, AO498_11280.
* 2-Oxoglutarate => Succinyl-CoA. 2-Oxoglutarate + CoA + NAD+ <=> Succinyl-CoA + CO2 + NADH + H+ (R08549, EC 1.2.1.105). Catalysed by 2-oxoglutarate dehydrogenase E1 component: AO498_05340; dihydrolipoyl dehydrogenase: AO498_05350, AO498_16420; 2-oxoglutarate dehydrogenase E2 component (dihydrolipoamide succinyltransferase): AO498_05345, AO498_12870.
* alpha-D-Glucose 6-phosphate <=> beta-D-Fructose 6-phosphate (R02740, EC 5.3.1.9). Catalysed by glucose-6-phosphate isomerase: pgi.
* L-Serine => Ammonia + Pyruvate. L-Serine <=> Pyruvate + Ammonia (R00220, EC 4.3.1.17, 4.3.1.19). Catalysed by L-serine dehydratase: AO498_00810, AO498_09590; threonine dehydratase: AO498_03765.
* D-Glucono-1,5-lactone => D-Gluconic acid. D-Glucono-1,5-lactone + H2O <=> D-Gluconic acid (R01519, EC 3.1.1.17). Catalysed by gluconolactonase: AO498_10905, AO498_15110.

[Modules complete in this genome]
* Citrate cycle, first carbon oxidation, oxaloacetate => 2-oxoglutarate (M00010)
* Citrate cycle, second carbon oxidation, 2-oxoglutarate => oxaloacetate (M00011)
* Glycolysis, core module involving three-carbon compounds (M00002)
* Pentose phosphate pathway (Pentose phosphate cycle) (M00004)
* PRPP biosynthesis, ribose-5P => PRPP (M00005)
* Pentose phosphate pathway, oxidative phase, glucose-6P => ribulose-5P (M00006)
* Glycolysis (Embden-Meyerhof pathway), glucose => pyruvate (M00001)
* Pentose phosphate pathway, non-oxidative phase, fructose-6P => ribose-5P (M00007)
* Citrate cycle (TCA cycle, Krebs cycle) (M00009)
* Glycine cleavage system (M00621)
* Phosphate acetyltransferase-acetate kinase pathway, acetyl-CoA => acetate (M00579)
* CAM (Crassulacean acid metabolism), dark (M00168)
* Pyruvate oxidation, pyruvate => acetyl-CoA (M00307)
